A KEGG organism pathway
Organism: Ferriphaselus amnicola (Prokaryotes > Bacteria > Betaproteobacteria > Ferriphaselus)
Genes are placed on KEGG's reference pathway by orthology. The organism may not use every step.
Only part of this genome's gene assignments is listed here.

Reaction sequence 1 (genes listed for only part of it)
1. Acetyl-[acyl-carrier protein] + Malonyl-[acyl-carrier protein] => Acetoacetyl-[acp]. Reaction R04355.
2. Acetoacetyl-[acp] => (3R)-3-Hydroxybutanoyl-[acyl-carrier protein]. (3R)-3-Hydroxybutanoyl-[acyl-carrier protein] + NADP+ <=> Acetoacetyl-[acp] + NADPH + H+ (R04533, EC 1.1.1.100). Catalysed by 3-oxoacyl-[acyl-carrier protein] reductase: OYT1_ch1786.
3. (3R)-3-Hydroxybutanoyl-[acyl-carrier protein] => But-2-enoyl-[acyl-carrier protein]. (3R)-3-Hydroxybutanoyl-[acyl-carrier protein] <=> But-2-enoyl-[acyl-carrier protein] + H2O (R04428, EC 4.2.1.59). Catalysed by 3-hydroxyacyl-[acyl-carrier-protein] dehydratase: OYT1_ch0351.
4. But-2-enoyl-[acyl-carrier protein] => Butyryl-[acp]. Reaction R04429 or R04430.
5. Butyryl-[acp] + Malonyl-[acyl-carrier protein] => 3-Oxohexanoyl-[acp]. Reaction R04952.
6. 3-Oxohexanoyl-[acp] => (3R)-3-Hydroxyhexanoyl-[acyl-carrier protein]. (3R)-3-Hydroxyhexanoyl-[acyl-carrier protein] + NADP+ <=> 3-Oxohexanoyl-[acp] + NADPH + H+ (R04953, EC 1.1.1.100). Catalysed by 3-oxoacyl-[acyl-carrier protein] reductase: OYT1_ch1786.
7. (3R)-3-Hydroxyhexanoyl-[acyl-carrier protein] => trans-Hex-2-enoyl-[acp]. (3R)-3-Hydroxyhexanoyl-[acyl-carrier protein] <=> trans-Hex-2-enoyl-[acp] + H2O (R04954, EC 4.2.1.59). Catalysed by 3-hydroxyacyl-[acyl-carrier-protein] dehydratase: OYT1_ch0351.
8. trans-Hex-2-enoyl-[acp] => Hexanoyl-[acp]. Reaction R04955 or R04956.
9. Hexanoyl-[acp] + Malonyl-[acyl-carrier protein] => 3-Oxooctanoyl-[acp]. Reaction R04957.
10. 3-Oxooctanoyl-[acp] => (3R)-3-Hydroxyoctanoyl-[acyl-carrier protein]. (3R)-3-Hydroxyoctanoyl-[acyl-carrier protein] + NADP+ <=> 3-Oxooctanoyl-[acp] + NADPH + H+ (R04536, EC 1.1.1.100). Catalysed by 3-oxoacyl-[acyl-carrier protein] reductase: OYT1_ch1786.
11. (3R)-3-Hydroxyoctanoyl-[acyl-carrier protein] => trans-Oct-2-enoyl-[acp]. (3R)-3-Hydroxyoctanoyl-[acyl-carrier protein] <=> trans-Oct-2-enoyl-[acp] + H2O (R04537, EC 4.2.1.59). Catalysed by 3-hydroxyacyl-[acyl-carrier-protein] dehydratase: OYT1_ch0351.
12. trans-Oct-2-enoyl-[acp] => Octanoyl-[acp]. Reaction R04958 or R04959.
13. Octanoyl-[acp] + Malonyl-[acyl-carrier protein] => 3-Oxodecanoyl-[acp]. Reaction R04960.
14. 3-Oxodecanoyl-[acp] => (3R)-3-Hydroxydecanoyl-[acyl-carrier protein]. (3R)-3-Hydroxydecanoyl-[acyl-carrier protein] + NADP+ <=> 3-Oxodecanoyl-[acp] + NADPH (R04534, EC 1.1.1.100). Catalysed by 3-oxoacyl-[acyl-carrier protein] reductase: OYT1_ch1786.
15. (3R)-3-Hydroxydecanoyl-[acyl-carrier protein] => trans-Dec-2-enoyl-[acp]. (3R)-3-Hydroxydecanoyl-[acyl-carrier protein] <=> trans-Dec-2-enoyl-[acp] + H2O (R04535, EC 4.2.1.59). Catalysed by 3-hydroxyacyl-[acyl-carrier-protein] dehydratase: OYT1_ch0351.
16. trans-Dec-2-enoyl-[acp] => Decanoyl-[acp]. Reaction R04961 or R04962.
17. Decanoyl-[acp] + Malonyl-[acyl-carrier protein] => 3-Oxododecanoyl-[acp]. Reaction R04963.
18. 3-Oxododecanoyl-[acp] => (3R)-3-Hydroxydodecanoyl-[acyl-carrier protein]. (3R)-3-Hydroxydodecanoyl-[acyl-carrier protein] + NADP+ <=> 3-Oxododecanoyl-[acp] + NADPH + H+ (R04964, EC 1.1.1.100). Catalysed by 3-oxoacyl-[acyl-carrier protein] reductase: OYT1_ch1786.
19. (3R)-3-Hydroxydodecanoyl-[acyl-carrier protein] => trans-Dodec-2-enoyl-[acp]. (3R)-3-Hydroxydodecanoyl-[acyl-carrier protein] <=> trans-Dodec-2-enoyl-[acp] + H2O (R04965, EC 4.2.1.59). Catalysed by 3-hydroxyacyl-[acyl-carrier-protein] dehydratase: OYT1_ch0351.
20. trans-Dodec-2-enoyl-[acp] => Dodecanoyl-[acyl-carrier protein]. Reaction R04724 or R04725.
21. Dodecanoyl-[acyl-carrier protein] + Malonyl-[acyl-carrier protein] => 3-Oxotetradecanoyl-[acp]. Reaction R04726.
22. 3-Oxotetradecanoyl-[acp] => (3R)-3-Hydroxytetradecanoyl-[acyl-carrier protein]. (3R)-3-Hydroxytetradecanoyl-[acyl-carrier protein] + NADP+ <=> 3-Oxotetradecanoyl-[acp] + NADPH + H+ (R04566, EC 1.1.1.100). Catalysed by 3-oxoacyl-[acyl-carrier protein] reductase: OYT1_ch1786.
23. (3R)-3-Hydroxytetradecanoyl-[acyl-carrier protein] => trans-Tetradec-2-enoyl-[acp]. (3R)-3-Hydroxytetradecanoyl-[acyl-carrier protein] <=> trans-Tetradec-2-enoyl-[acp] + H2O (R04568, EC 4.2.1.59). Catalysed by 3-hydroxyacyl-[acyl-carrier-protein] dehydratase: OYT1_ch0351.
24. trans-Tetradec-2-enoyl-[acp] => Tetradecanoyl-[acp]. Reaction R04966 or R04967.
25. Tetradecanoyl-[acp] + Malonyl-[acyl-carrier protein] => 3-Oxohexadecanoyl-[acp]. Reaction R04968.
26. 3-Oxohexadecanoyl-[acp] => (3R)-3-Hydroxypalmitoyl-[acyl-carrier protein]. (3R)-3-Hydroxypalmitoyl-[acyl-carrier protein] + NADP+ <=> 3-Oxohexadecanoyl-[acp] + NADPH + H+ (R04543, EC 1.1.1.100). Catalysed by 3-oxoacyl-[acyl-carrier protein] reductase: OYT1_ch1786.
27. (3R)-3-Hydroxypalmitoyl-[acyl-carrier protein] => trans-Hexadec-2-enoyl-[acp]. (3R)-3-Hydroxypalmitoyl-[acyl-carrier protein] <=> trans-Hexadec-2-enoyl-[acp] + H2O (R04544, EC 4.2.1.59). Catalysed by 3-hydroxyacyl-[acyl-carrier-protein] dehydratase: OYT1_ch0351.
28. trans-Hexadec-2-enoyl-[acp] => Hexadecanoyl-[acp]. Reaction R04969 or R04970.

Reaction sequence 2 (genes listed for only part of it)
1. Palmitoyl-CoA => trans-Hexadec-2-enoyl-CoA. Palmitoyl-CoA + FAD <=> trans-Hexadec-2-enoyl-CoA + FADH2 (R01279, EC 1.3.99.-). Catalysed by acyl-CoA dehydrogenase: OYT1_ch2042.
2. trans-Hexadec-2-enoyl-CoA <=> (S)-3-Hydroxyhexadecanoyl-CoA. Reaction R04738.
3. (S)-3-Hydroxyhexadecanoyl-CoA <=> 3-Oxopalmitoyl-CoA. (S)-3-Hydroxyhexadecanoyl-CoA + NAD+ <=> 3-Oxopalmitoyl-CoA + NADH + H+ (R04737, EC 1.1.1.35). Catalysed by 3-hydroxyacyl-CoA dehydrogenase: OYT1_ch0523.
4. 3-Oxopalmitoyl-CoA <=> Tetradecanoyl-CoA + Acetyl-CoA. Tetradecanoyl-CoA + Acetyl-CoA <=> CoA + 3-Oxopalmitoyl-CoA (R03991, EC 2.3.1.16). Catalysed by acetyl-CoA acyltransferase: OYT1_ch0525.
5. Tetradecanoyl-CoA => trans-Tetradec-2-enoyl-CoA. Tetradecanoyl-CoA + FAD <=> trans-Tetradec-2-enoyl-CoA + FADH2 (R03990, EC 1.3.99.-). Catalysed by acyl-CoA dehydrogenase: OYT1_ch2042.
6. trans-Tetradec-2-enoyl-CoA <=> (S)-3-Hydroxytetradecanoyl-CoA. Reaction R04740.
7. (S)-3-Hydroxytetradecanoyl-CoA <=> 3-Oxotetradecanoyl-CoA. (S)-3-Hydroxytetradecanoyl-CoA + NAD+ <=> 3-Oxotetradecanoyl-CoA + NADH (R04739, EC 1.1.1.35). Catalysed by 3-hydroxyacyl-CoA dehydrogenase: OYT1_ch0523.
8. 3-Oxotetradecanoyl-CoA <=> Lauroyl-CoA + Acetyl-CoA. Lauroyl-CoA + Acetyl-CoA <=> CoA + 3-Oxotetradecanoyl-CoA (R03858, EC 2.3.1.16). Catalysed by acetyl-CoA acyltransferase: OYT1_ch0525.
9. Lauroyl-CoA => 2-trans-Dodecenoyl-CoA. Lauroyl-CoA + FAD <=> 2-trans-Dodecenoyl-CoA + FADH2 (R03857, EC 1.3.99.-). Catalysed by acyl-CoA dehydrogenase: OYT1_ch2042.
10. 2-trans-Dodecenoyl-CoA <=> (S)-3-Hydroxydodecanoyl-CoA. Reaction R04170.
11. (S)-3-Hydroxydodecanoyl-CoA <=> 3-Oxododecanoyl-CoA. (S)-3-Hydroxydodecanoyl-CoA + NAD+ <=> 3-Oxododecanoyl-CoA + NADH + H+ (R04741, EC 1.1.1.35). Catalysed by 3-hydroxyacyl-CoA dehydrogenase: OYT1_ch0523.
12. 3-Oxododecanoyl-CoA <=> Decanoyl-CoA + Acetyl-CoA. Decanoyl-CoA + Acetyl-CoA <=> CoA + 3-Oxododecanoyl-CoA (R04742, EC 2.3.1.16). Catalysed by acetyl-CoA acyltransferase: OYT1_ch0525.
13. Decanoyl-CoA => trans-Dec-2-enoyl-CoA. Decanoyl-CoA + FAD <=> trans-Dec-2-enoyl-CoA + FADH2 (R04754, EC 1.3.99.-). Catalysed by acyl-CoA dehydrogenase: OYT1_ch2042.
14. trans-Dec-2-enoyl-CoA <=> (S)-Hydroxydecanoyl-CoA. Reaction R04744.
15. (S)-Hydroxydecanoyl-CoA <=> 3-Oxodecanoyl-CoA. (S)-Hydroxydecanoyl-CoA + NAD+ <=> 3-Oxodecanoyl-CoA + NADH + H+ (R04743, EC 1.1.1.35). Catalysed by 3-hydroxyacyl-CoA dehydrogenase: OYT1_ch0523.
16. 3-Oxodecanoyl-CoA <=> Octanoyl-CoA + Acetyl-CoA. Octanoyl-CoA + Acetyl-CoA <=> CoA + 3-Oxodecanoyl-CoA (R03778, EC 2.3.1.16). Catalysed by acetyl-CoA acyltransferase: OYT1_ch0525.
17. Octanoyl-CoA => trans-Oct-2-enoyl-CoA. Octanoyl-CoA + FAD <=> trans-Oct-2-enoyl-CoA + FADH2 (R03777, EC 1.3.99.-). Catalysed by acyl-CoA dehydrogenase: OYT1_ch2042.
18. trans-Oct-2-enoyl-CoA <=> (S)-3-Hydroxyoctanoyl-CoA. Reaction R04746.
19. (S)-3-Hydroxyoctanoyl-CoA <=> 3-Oxooctanoyl-CoA. (S)-3-Hydroxyoctanoyl-CoA + NAD+ <=> 3-Oxooctanoyl-CoA + NADH + H+ (R04745, EC 1.1.1.35). Catalysed by 3-hydroxyacyl-CoA dehydrogenase: OYT1_ch0523.
20. 3-Oxooctanoyl-CoA <=> Hexanoyl-CoA + Acetyl-CoA. Hexanoyl-CoA + Acetyl-CoA <=> CoA + 3-Oxooctanoyl-CoA (R04747, EC 2.3.1.16). Catalysed by acetyl-CoA acyltransferase: OYT1_ch0525.
21. Hexanoyl-CoA => trans-Hex-2-enoyl-CoA. Hexanoyl-CoA + FAD <=> trans-Hex-2-enoyl-CoA + FADH2 (R04751, EC 1.3.99.-). Catalysed by acyl-CoA dehydrogenase: OYT1_ch2042.
22. trans-Hex-2-enoyl-CoA <=> (S)-Hydroxyhexanoyl-CoA. Reaction R04749.
23. (S)-Hydroxyhexanoyl-CoA <=> 3-Oxohexanoyl-CoA. (S)-Hydroxyhexanoyl-CoA + NAD+ <=> 3-Oxohexanoyl-CoA + NADH + H+ (R04748, EC 1.1.1.35). Catalysed by 3-hydroxyacyl-CoA dehydrogenase: OYT1_ch0523.
24. 3-Oxohexanoyl-CoA <=> Butanoyl-CoA + Acetyl-CoA. Acetyl-CoA + Butanoyl-CoA <=> CoA + 3-Oxohexanoyl-CoA (R01177, EC 2.3.1.16). Catalysed by acetyl-CoA acyltransferase: OYT1_ch0525.
25. Butanoyl-CoA <=> Crotonoyl-CoA. Butanoyl-CoA + FAD <=> FADH2 + Crotonoyl-CoA (R01175, EC 1.3.99.-). Catalysed by acyl-CoA dehydrogenase: OYT1_ch2042.
26. Crotonoyl-CoA <=> (S)-3-Hydroxybutanoyl-CoA. Reaction R03026.
27. (S)-3-Hydroxybutanoyl-CoA <=> Acetoacetyl-CoA. (S)-3-Hydroxybutanoyl-CoA + NAD+ <=> Acetoacetyl-CoA + NADH + H+ (R01975, EC 1.1.1.35). Catalysed by 3-hydroxyacyl-CoA dehydrogenase: OYT1_ch0523.
28. Acetoacetyl-CoA <=> Acetyl-CoA. 2 Acetyl-CoA <=> CoA + Acetoacetyl-CoA (R00238, EC 2.3.1.16). Catalysed by acetyl-CoA acyltransferase: OYT1_ch0525.

Further reactions
Acetyl-CoA => Malonyl-CoA. ATP + Acetyl-CoA + HCO3- <=> ADP + Orthophosphate + Malonyl-CoA (R00742, EC 6.4.1.2). Catalysed by acetyl-CoA carboxylase, biotin carboxylase subunit: OYT1_ch0058; acetyl-CoA carboxylase carboxyl transferase subunit alpha: OYT1_ch0848; acetyl-CoA carboxylase carboxyl transferase subunit beta: OYT1_ch0774; acetyl-CoA carboxylase biotin carboxyl carrier protein: OYT1_ch0059.
Hexadecanoic acid => Palmitoyl-CoA. ATP + Hexadecanoic acid + CoA <=> AMP + Palmitoyl-CoA + Diphosphate (R01280, EC 6.2.1.3). Catalysed by long-chain-fatty-acid---CoA ligase: OYT1_ch2040, OYT1_ch2317.
3-Oxostearoyl-[acp] => (3R)-3-Hydroxyoctadecanoyl-[acyl-carrier protein]. 3-Oxostearoyl-[acp] + NADPH + H+ <=> (3R)-3-Hydroxyoctadecanoyl-[acyl-carrier protein] + NADP+ (R07763, EC 1.1.1.100). Catalysed by 3-oxoacyl-[acyl-carrier protein] reductase: OYT1_ch1786.
(3R)-3-Hydroxyoctadecanoyl-[acyl-carrier protein] => (2E)-Octadecenoyl-[acp]. (3R)-3-Hydroxyoctadecanoyl-[acyl-carrier protein] <=> (2E)-Octadecenoyl-[acp] + H2O (R07764, EC 2.3.1.-, 4.2.1.-). Catalysed by 3-hydroxyacyl-[acyl-carrier-protein] dehydratase: OYT1_ch0351.

This pathway is Fatty acid metabolism - Ferriphaselus amnicola.
KEGG pathway fam01212
Class: Pathway map

Modules complete in this genome
beta-Oxidation, acyl-CoA synthesis (M00086)
Fatty acid biosynthesis, elongation (M00083)
